One subsystem of Klebsiella_oxytoca_Metacyc (JunGeng/Microbiota-D3), a genome-scale metabolic model of Klebsiella oxytoca: 6 reactions and 8 genes.

1. isocitrate lyase, EC 4.1.3.1
   D-threo-isocitrate <-> glyoxylate + succinate  (system)
   Genes: WP_004097699.1

2. malate synthase;malate synthase G;Malate synthase G GlcB;malate synthase A, EC 2.3.3.9
   acetyl-CoA + glyoxylate + H2O -> CoA + (S)-malate + H+  (system)
   Genes: WP_004097698.1

3. malate dehydrogenase;malate dehydrogenase (NAD-linked);malate dehydrogenase (NAD), EC 1.1.1.37
   (S)-malate + NAD+ <-> NADH + oxaloacetate + H+  (system)
   Genes: WP_032751499.1

4. citrate synthase, EC 2.3.3.16, 2.3.3.1
   acetyl-CoA + oxaloacetate + H2O -> citrate + CoA + H+  (system)
   Genes: gltA or WP_014230079.1

5. citrate hydro-lyase;citrate dehydratase;citrate hydro-lyase (cis-aconitate-forming);aconitase;aconitate hydratase;Cytoplasmic aconitate hydratase
   citrate <-> cis-aconitate + H2O  (system)
   Genes: WP_025106504.1 or WP_025106987.1 or WP_047724130.1

6. D-threo-isocitrate hydro-lyase (cis-aconitate-forming);aconitate hydratase;aconitase
   cis-aconitate + H2O <-> D-threo-isocitrate  (system)
   Genes: WP_025106987.1

Subsystem: glyoxylate cycle